AGORA2 Streptococcus mutans 66 2A: Beta-alanine metabolism
Organism: Streptococcus mutans 66 2A
5 reactions and 9 genes.

1. Aminobutyraldehyde Dehydrogenase, EC 1.2.1.-, 1.2.1.19, 1.2.1.3
   4-Aminobutanal + H2O + NAD+ -> 4-Aminobutanoate + 2 H+ + NADH  (cytosol)
   Genes: SMU94_RS08920 or WP_002286702.1

2. beta-Alanyl-CoA cmmonia-lyase
   beta-Alanyl-CoA <-> H+ + Ammonium + acryloyl-CoA(4-)  (cytosol)
   Genes: WP_002295107.1 or SMU94_RS02050

3. beta-Alanyl-N(pai)-methyl-L-histidine hydrolase
   Anserine + H2O <-> 3-Methylhistidine + beta-alanine  (cytosol)
   Genes: SMU94_RS03690

4. N-(D-1-carboxyethyl)-beta-alanine:NAD+ oxidoreductase(beta-alanine-forming)
   beta-Alanopine + H2O + NAD+ <-> beta-alanine + H+ + NADH + Pyruvate  (cytosol)
   Genes: SMU94_RS09100 or I6L88_RS04590

5. N-Acetyl-beta-alanine amidohydrolase
   H2O + N-Acetyl-beta-alanine <-> Acetate + beta-alanine  (cytosol)
   Genes: WP_032531342.1 or SMU94_RS05605